One subsystem of Faecimonas_sp017886705_corn_gapFilled_adapted (ParkinsonLab/Chicken_microbiome), a genome-scale metabolic model of an organism or community that the file does not name: 5 reactions and 16 genes.

1. ATP phosphohydrolase (protein-secreting), EC 7.6.2.2, 3.6.3.44
   H2O + ATP → Phosphate + H+ + ADP  (cytosol)
   Genes: (k141_135_15675_13699 or k141_151_17443_15956 or k141_154_2876_4318 or k141_170_33381_31654 or k141_177_16714_15143 or k141_197_15557_14859 or k141_198_12307_13035 or k141_199_39838_40938 or k141_199_37548_38429 or k141_200_9570_11003 or k141_214_96067_97455) and (k141_170_31445_29781 or k141_177_15099_13330) and k141_174_1618_2673 and k141_189_20670_23468
   KEGG R00086; MetaNetX MNXR96131

2. Teichoic acid (unsubstituted) export, EC 7.5.2.4, 3.6.3.40
   Prenol-45n teichoic acid + Peptidoglycan polymer (n-1 subunits) ⇌ H+ + Undecaprenylphosphate + glycerol teichoic acid (n=45), linked, unsubstituted  (cytosol)
   Genes: k141_197_15557_14859

3. UDP-N-acetyl-D-glucosamine:undecaprenyl-phosphate N-acetyl-D-glucosamine phosphotransferase, EC 2.7.8.33
   UDP-N-acetylglucosamine + Undecaprenylphosphate ⇌ UMP + Undecaprenyl diphospho N-acetyl-glucosamine  (cytosol)
   Genes: k141_198_50639_51493

4. Teichoic acid (glucose substituted) export, EC 7.5.2.4, 3.6.3.40
   Peptidoglycan polymer (n-1 subunits) + Prenol-45n teichoic acid-glucose substituted ⇌ H+ + Undecaprenylphosphate + glycerol teichoic acid (n=45), linked, glucose substituted  (cytosol)
   Genes: k141_197_15557_14859

5. Teichoic acid (D-alanine substituted) export, EC 7.5.2.4, 3.6.3.40
   Peptidoglycan polymer (n-1 subunits) + Prenol-45n teichoic acid-alanine substituted ⇌ H+ + Undecaprenylphosphate + glycerol teichoic acid (n=45), linked, D-ala substituted  (cytosol)
   Genes: k141_197_15557_14859

Subsystem: poly(ribitol phosphate) wall teichoic acid biosynthesis I (B. subtilis)